UDP-beta-L-arabinose biosynthesis II (from beta-L-arabinose) in Nostoc punctiforme
Subsystem of Nostoc-punctiforme (paromita98/RECONSTRUCTION-OF-GENOME-SCALE-METABOLIC-MODEL), a genome-scale metabolic model of Nostoc punctiforme. It holds 3 reactions and 1 gene.

1. ATP:L-arabinose 1-phosphotransferase, EC 2.7.1.46
   ATP + L-Arabinose -> H+ + ADP + beta-L-Arabinose 1-phosphate  (cytosol)
   Genes: NC_010628_1_1662269_1663345
   KEGG R01754; MetaNetX MNXR107155

2. ATP:L-arabinose 1-phosphotransferase, EC 2.7.1.46
   ATP + beta-L-Arabinose -> H+ + ADP + beta-L-Arabinose 1-phosphate  (cytosol)
   Genes: NC_010628_1_1662269_1663345

3. ATP:L-arabinose 1-phosphotransferase, EC 2.7.1.46
   ATP + alpha-L-Arabinose -> H+ + ADP + beta-L-Arabinose 1-phosphate  (cytosol)
   Genes: NC_010628_1_1662269_1663345